One subsystem of KBase model GCF_000973085.1, a genome-scale metabolic model of Sneathia vaginalis: 9 reactions and 8 genes.
The model file names no subsystems; reactions are grouped by the subsystem or pathway that their identifiers have in BiGG, VMH, KEGG or MetaCyc, so a group may be only a fragment of its pathway.

reaction | equation | compartment | EC | gene rule | PMID
L-ribulose-5-phosphate 4-epimerase | L-ribulose-5-phosphate <-> D-Xylulose5-phosphate | cytosol | 5.1.3.4 | VC03_RS02330 and VC03_RS05985 | -
ATP:D-xylulose 5-phosphotransferase | ATP + D-Lyxulose <-> ADP + H+ + D-Xylulose5-phosphate | cytosol | 2.7.1.17 | xylB [VC03_RS02150] | -
D-xylose aldose-ketose-isomerase | Xylose <-> D-Lyxulose | cytosol | 5.3.1.5 | xylA [VC03_RS02145] | -
UTP:alpha-D-glucose-1-phosphate uridylyltransferase | UTP + Glucose-1-phosphate <-> PPi + UDP-glucose | cytosol | 2.7.7.9 | galU [VC03_RS03345] | -
D-Galacturonate aldose-ketose-isomerase | D-Galacturonate <-> D-Tagaturonate | cytosol | 5.3.1.12 | uxaC [VC03_RS04745] | -
D-Mannonate:NAD+ 5-oxidoreductase | NAD + D-Mannonate <-> NADH + H+ + D-Fructuronate | cytosol | 1.1.1.57 | VC03_RS04735 | -
D-glucuronate aldose-ketose-isomerase | Glucuronate <-> D-Fructuronate | cytosol | 5.3.1.12 | uxaC [VC03_RS04745] | -
D-mannonate hydro-lyase | D-Mannonate -> H2O + 2-keto-3-deoxygluconate | cytosol | 4.2.1.8 | uxuA [VC03_RS04740] | -
2,5-dioxopentanoate:NADP+ 5-oxidoreductase | H2O + NADP + 2,5-Dioxopentanoate -> NADPH + 2-Oxoglutarate + 2 H+ | cytosol | 1.2.1.26, 1.2.1.3 | - | -

Subsystem: Pentose and glucuronate interconversions